Sphingolipid metabolism in [Bacteroides] sp. CAG:144 (metagenomic species pangenome msp_0412)
Subsystem of Gut microbiome atlas model msp_0412, a genome-scale metabolic model of [Bacteroides] sp. CAG:144 (metagenomic species pangenome msp_0412). It holds 4 reactions.
The model file names no subsystems; reactions are grouped by the subsystem or pathway that their identifiers have in BiGG, VMH, KEGG or MetaCyc, so a group may be only a fragment of its pathway.

- H2O + LacCer → beta D-Galactose + Glucocerebroside in the cytosol. beta-D-Galactosyl-1,4-beta-D-glucosylceramide galactohydrolase (EC 3.2.1.23), no gene assigned.
- H2O + GM4 → Neu5Ac + Cerebroside in the cytosol. Acylneuraminyl hydrolase (EC 3.2.1.18), no gene assigned.
- H2O + Sulfatide → Sulfate + H+ + Cerebroside in the cytosol. Sulfatide sulfohydrolase (EC 3.1.6.1, 3.1.6.8), no gene assigned.
- H2O + LacCer → Galactose + Glucocerebroside in the cytosol. beta-D-Galactosyl-1,4-beta-D-glucosylceramide galactohydrolase (EC 3.2.1.23), no gene assigned.